AGORA2 Eubacterium yurii ATCC 43714: Glycolysis/gluconeogenesis
Organism: Eubacterium yurii ATCC 43714
22 reactions and 22 genes.

1. alcohol dehydrogenase (ethanol), EC 1.1.1.1, 1.1.1.71
   Ethanol + Nicotinamide adenine dinucleotide <-> Acetaldehyde + proton + Nicotinamide adenine dinucleotide - reduced  (cytosol)
   Genes: B5X63_RS03420 or B5X63_RS06815 or B5X63_RS05545 or B5X63_RS09685

2. Enolase, EC 4.2.1.11
   D-Glycerate 2-phosphate <-> Water + Phosphoenolpyruvate  (cytosol)
   Genes: B5X63_RS09820

3. Pyruvate Kinase, EC 2.7.1.40
   ADP + proton + Phosphoenolpyruvate -> ATP + Pyruvate  (cytosol)
   Genes: B5X63_RS00080

4. L-Lactate Dehydrogenase, EC 1.1.1.27
   L-lactate + Nicotinamide adenine dinucleotide <-> proton + Nicotinamide adenine dinucleotide - reduced + Pyruvate  (cytosol)
   Genes: B5X63_RS00545

5. Pyruvate,phosphate dikinase., EC 2.7.9.1
   ATP + hydrogenphosphate + Pyruvate -> AMP + proton + Phosphoenolpyruvate + Diphosphate  (cytosol)
   Genes: B5X63_RS07260

6. phosphoenolpyruvate synthase, EC 2.7.9.2
   ATP + Water + Pyruvate -> AMP + 2 proton + Phosphoenolpyruvate + hydrogenphosphate  (cytosol)
   Genes: B5X63_RS04225

7. glucose-1-phosphate adenylyltransferase, EC 2.7.7.27
   ATP + D-Glucose 1-phosphate + proton -> ADP alpha-D-glucoside(2-) + Diphosphate  (cytosol)
   Genes: B5X63_RS01010 and B5X63_RS01015

8. Hexokinase (D-Glucose:ATP), EC 2.7.1.1, 2.7.1.2
   ATP + D-glucose -> ADP + D-Glucose 6-phosphate + proton  (cytosol)
   Genes: B5X63_RS04165

9. alpha-D-Glucose 6-phosphate ketol-isomerase, EC 5.3.1.9
   D-Glucose 6-phosphate <-> beta-D-glucose 6-phosphate  (cytosol)
   Genes: B5X63_RS00805

10. beta-D-Glucose 6-phosphate ketol-isomerase, EC 5.3.1.9
   beta-D-glucose 6-phosphate <-> D-Fructose 6-phosphate  (cytosol)
   Genes: B5X63_RS00805

11. Phosphofructokinase, EC 2.7.1.11
   ATP + D-Fructose 6-phosphate -> ADP + D-Fructose 1,6-bisphosphate + proton  (cytosol)
   Genes: B5X63_RS00075

12. Fructose-Bisphosphate Aldolase, EC 4.1.2.13
   D-Fructose 1,6-bisphosphate <-> Dihydroxyacetone phosphate + Glyceraldehyde 3-phosphate  (cytosol)
   Genes: B5X63_RS07620

13. Triose-Phosphate Isomerase, EC 5.3.1.1
   Dihydroxyacetone phosphate <-> Glyceraldehyde 3-phosphate  (cytosol)
   Genes: B5X63_RS09825

14. Glyceraldehyde-3-Phosphate Dehydrogenase, EC 1.2.1.12, 1.2.1.59
   Glyceraldehyde 3-phosphate + Nicotinamide adenine dinucleotide + hydrogenphosphate <-> 3-Phospho-D-glyceroyl phosphate + proton + Nicotinamide adenine dinucleotide - reduced  (cytosol)
   Genes: B5X63_RS09835

15. Phosphoglycerate Kinase, EC 2.7.2.3
   3-Phospho-D-glycerate + ATP <-> 3-Phospho-D-glyceroyl phosphate + ADP  (cytosol)
   Genes: B5X63_RS09830

16. Fructose-Bisphosphatase, EC 3.1.3.11
   D-Fructose 1,6-bisphosphate + Water -> D-Fructose 6-phosphate + hydrogenphosphate  (cytosol)
   Genes: B5X63_RS08870

17. Glucose-6-Phosphate Isomerase, EC 5.3.1.9
   D-Glucose 6-phosphate <-> D-Fructose 6-phosphate  (cytosol)
   Genes: B5X63_RS00805

18. Phosphoglucomutase, EC 5.4.2.2, 5.4.2.5, 5.4.2.8
   D-Glucose 1-phosphate <-> D-Glucose 6-phosphate  (cytosol)

19. ATPD-glucose 6-phosphotransferase, EC 2.7.1.1
   ATP + beta D-glucose -> ADP + beta-D-glucose 6-phosphate + proton  (cytosol)
   Genes: B5X63_RS04165

20. pyruvate dehydrogenase (dihydrolipoamide dehydrogenase), EC 1.8.1.4
   dihydrolipoamide + Nicotinamide adenine dinucleotide -> proton + lipoamide + Nicotinamide adenine dinucleotide - reduced  (cytosol)
   Genes: B5X63_RS03905 or B5X63_RS08050

21. Phosphofructokinase, EC 2.7.1.11
   ATP + D-Tagatose 6-phosphate -> ADP + proton + D-Tagatose 1,6-biphosphate  (cytosol)
   Genes: B5X63_RS00075

22. Phosphoglycerate Mutase, EC 5.4.2.1, 5.4.2.11, 5.4.2.12
   D-Glycerate 2-phosphate <-> 3-Phospho-D-glycerate  (cytosol)
   Genes: B5X63_RS10675

Genes: B5X63_RS03420, B5X63_RS06815, B5X63_RS05545, B5X63_RS09685, B5X63_RS09820, B5X63_RS07620, B5X63_RS08870, B5X63_RS00805, B5X63_RS09835, B5X63_RS01010, B5X63_RS01015, B5X63_RS04165, B5X63_RS00545, B5X63_RS03905, B5X63_RS08050, B5X63_RS00075, B5X63_RS09830, B5X63_RS10675, B5X63_RS07260, B5X63_RS04225, B5X63_RS00080, B5X63_RS09825